adenine and adenosine salvage II in an organism or community that the file does not name
Subsystem of GCA_003479805.1 (dienerlab/2026_strain_course), a genome-scale metabolic model of an organism or community that the file does not name. It holds 3 reactions and 1 gene.

1. GMP:diphosphate 5-phospho-alpha-D-ribosyltransferase (rxn00915_c0), EC 2.4.2.22
   PRPP + Guanine -> PPi + H+ + GMP  (cytosol)
   KEGG R01229; MetaNetX MNXR100409

2. Adenosine ribohydrolase (rxn00927_c0), EC 3.2.2.1
   H2O + Adenosine -> D-Ribose + Adenine  (cytosol)
   Genes: QUHV01000006_1_98
   KEGG R01245; MetaNetX MNXR95459

3. Adenosine ribohydrolase (rxn15162_c0), EC 3.2.2.1
   H2O + Adenosine <-> Adenine + beta-D-Ribofuranose  (cytosol)
   Genes: QUHV01000006_1_98